One subsystem of Path2Models BMID000000141622, a genome-scale metabolic model of Micromonospora aurantiaca (strain ATCC 27029 / DSM 43813 / JCM 10878 / NBRC 16125 / INA 9442): 3 reactions and 15 genes.
The model assigns no subsystems; reactions are grouped by the KEGG pathway of their KEGG reaction, so a group may be only a fragment of its pathway. Arrows are two-way because the pipeline did not curate directions.

1. ATP:D-glucose 6-phosphotransferase, EC 2.7.1.1, 2.7.1.2
   H(+) + beta-D-glucose 6-phosphate(2-) + ADP <=> ATP + D-glucopyranose  (intracellular)
   Genes: Micau_2677 or Micau_4198 or Micau_4545 or Micau_5779
   KEGG R00299

2. FMNH2:NADP+ oxidoreductase, EC 1.5.1.-, 1.5.1.29, 1.5.1.38, 1.5.1.39
   2 H(+) + flavin mononucleotide + NADPH <=> FMNH2 + NADP(+)  (intracellular)
   Genes: Micau_2383 or Micau_3985 or MetaCyc_GHOD_796_MONOMER or MetaCyc_GHOD_2411_MONOMER or MetaCyc_GHOD_2476_MONOMER or MetaCyc_GHOD_2611_MONOMER or MetaCyc_GHOD_3211_MONOMER or MetaCyc_GHOD_4019_MONOMER
   KEGG R05706

3. FMNH2:NAD+ oxidoreductase, EC 1.5.1.-, 1.5.1.29, 1.5.1.39, 1.5.1.41, 1.5.1.42
   2 H(+) + NADH(2-) + flavin mononucleotide <=> FMNH2 + NAD(+)  (intracellular)
   Genes: Micau_2383 or Micau_3985 or MetaCyc_GHOD_1457_MONOMER or MetaCyc_GHOD_3719_MONOMER or MetaCyc_GHOD_3770_MONOMER
   KEGG R05705

Genes: Micau_2677, Micau_4198, Micau_4545, Micau_5779, Micau_2383, Micau_3985, MetaCyc_GHOD_796_MONOMER, MetaCyc_GHOD_2411_MONOMER, MetaCyc_GHOD_2476_MONOMER, MetaCyc_GHOD_2611_MONOMER, MetaCyc_GHOD_3211_MONOMER, MetaCyc_GHOD_4019_MONOMER, MetaCyc_GHOD_1457_MONOMER, MetaCyc_GHOD_3719_MONOMER, MetaCyc_GHOD_3770_MONOMER

Subsystem: Butirosin and neomycin biosynthesis